A KEGG organism pathway
Organism: Carnobacterium antarcticum (Prokaryotes > Bacteria > Bacilli > Carnobacterium) (part 2 of 4)
Genes are placed on KEGG's reference pathway by orthology. The organism may not use every step.

## Reaction sequence 20
(3) UDP-2-acetamido-2,6-dideoxy-beta-L-lyxo-4-hexulose <=> UDP-2-acetamido-2,6-dideoxy-beta-L-talose. UDP-2-acetamido-2,6-dideoxy-beta-L-lyxo-4-hexulose + NADPH + H+ <=> UDP-2-acetamido-2,6-dideoxy-beta-L-talose + NADP+ (R12552, EC 1.1.1.367). Catalysed by UDP-2-acetamido-2,6-beta-L-arabino-hexul-4-ose reductase: NY10_927.
(4) UDP-2-acetamido-2,6-dideoxy-beta-L-talose <=> UDP-N-acetyl-beta-L-fucosamine (R10676, EC 5.1.3.28). Catalysed by UDP-N-acetyl-L-fucosamine synthase: NY10_926.

## Reaction sequence 21
(1) 5-(2-Hydroxyethyl)-4-methylthiazole <=> 4-Methyl-5-(2-phosphooxyethyl)thiazole. ATP + 5-(2-Hydroxyethyl)-4-methylthiazole <=> ADP + 4-Methyl-5-(2-phosphooxyethyl)thiazole (R04448, EC 2.7.1.50). Catalysed by hydroxyethylthiazole kinase: NY10_1932.
(2) New starting compound: 4-Amino-5-hydroxymethyl-2-methylpyrimidine <=> 4-Amino-2-methyl-5-(phosphooxymethyl)pyrimidine. ATP + 4-Amino-5-hydroxymethyl-2-methylpyrimidine <=> ADP + 4-Amino-2-methyl-5-(phosphooxymethyl)pyrimidine (R03471, EC 2.7.1.49). Catalysed by hydroxymethylpyrimidine/phosphomethylpyrimidine kinase: NY10_1933.
(3) 4-Amino-2-methyl-5-(phosphooxymethyl)pyrimidine <=> 4-Amino-5-hydroxymethyl-2-methylpyrimidine diphosphate. ATP + 4-Amino-2-methyl-5-(phosphooxymethyl)pyrimidine <=> ADP + 4-Amino-5-hydroxymethyl-2-methylpyrimidine diphosphate (R04509, EC 2.7.4.7). Catalysed by hydroxymethylpyrimidine/phosphomethylpyrimidine kinase: NY10_1933.
(4) 4-Amino-5-hydroxymethyl-2-methylpyrimidine diphosphate + 4-Methyl-5-(2-phosphooxyethyl)thiazole <=> Thiamin monophosphate. 4-Amino-5-hydroxymethyl-2-methylpyrimidine diphosphate + 4-Methyl-5-(2-phosphooxyethyl)thiazole <=> Diphosphate + Thiamin monophosphate (R03223, EC 2.5.1.3). Catalysed by thiamine-phosphate pyrophosphorylase: NY10_1934.

## Reaction sequence 22
(1) Dimethylallyl diphosphate + Isopentenyl diphosphate <=> Geranyl diphosphate. Dimethylallyl diphosphate + Isopentenyl diphosphate <=> Diphosphate + Geranyl diphosphate (R01658, EC 2.5.1.1). Catalysed by geranylgeranyl diphosphate synthase, type II: NY10_2362.
(2) Geranyl diphosphate + Isopentenyl diphosphate <=> trans,trans-Farnesyl diphosphate. Geranyl diphosphate + Isopentenyl diphosphate <=> Diphosphate + trans,trans-Farnesyl diphosphate (R02003, EC 2.5.1.10). Catalysed by geranylgeranyl diphosphate synthase, type II: NY10_2362.
(3) trans,trans-Farnesyl diphosphate + Isopentenyl diphosphate <=> Geranylgeranyl diphosphate. trans,trans-Farnesyl diphosphate + Isopentenyl diphosphate <=> Diphosphate + Geranylgeranyl diphosphate (R02061, EC 2.5.1.29). Catalysed by geranylgeranyl diphosphate synthase, type II: NY10_2362.

## Reaction sequence 23
(1) L-Glutamate <=> L-Glutamyl 5-phosphate. ATP + L-Glutamate <=> ADP + L-Glutamyl 5-phosphate (R00239, EC 2.7.2.11). Catalysed by glutamate 5-kinase: NY10_1957.
(2) L-Glutamyl 5-phosphate <=> L-Glutamate 5-semialdehyde. L-Glutamate 5-semialdehyde + Orthophosphate + NADP+ <=> L-Glutamyl 5-phosphate + NADPH + H+ (R03313, EC 1.2.1.41). Catalysed by glutamate-5-semialdehyde dehydrogenase: NY10_1956.
(3) L-Glutamate 5-semialdehyde <=> (S)-1-Pyrroline-5-carboxylate. L-Glutamate 5-semialdehyde <=> (S)-1-Pyrroline-5-carboxylate + H2O (R03314). Non-enzymatic.
(4) (S)-1-Pyrroline-5-carboxylate <=> L-Proline. L-Proline + NADP+ <=> (S)-1-Pyrroline-5-carboxylate + NADPH + H+ (R01251, EC 1.5.1.2). Catalysed by pyrroline-5-carboxylate reductase: NY10_1899.

## Reaction sequence 24
(1) Carbamoyl phosphate + L-Ornithine <=> L-Citrulline. Carbamoyl phosphate + L-Ornithine <=> Orthophosphate + L-Citrulline (R01398, EC 2.1.3.3). Catalysed by ornithine carbamoyltransferase: NY10_832.
(2) L-Citrulline + L-Aspartate <=> N-(L-Arginino)succinate. ATP + L-Citrulline + L-Aspartate <=> AMP + Diphosphate + N-(L-Arginino)succinate (R01954, EC 6.3.4.5). Catalysed by argininosuccinate synthase: NY10_548.
(3) N-(L-Arginino)succinate <=> L-Arginine + Fumarate. N-(L-Arginino)succinate <=> Fumarate + L-Arginine (R01086, EC 4.3.2.1). Catalysed by argininosuccinate lyase: NY10_549.

## Reaction sequence 25
(1) UDP-N,N'-diacetylbacillosamine <=> 2,4-Diacetamido-2,4,6-trideoxy-D-mannopyranose. UDP-N,N'-diacetylbacillosamine + H2O <=> UDP + 2,4-Diacetamido-2,4,6-trideoxy-D-mannopyranose (R10187, EC 3.2.1.184). Catalysed by GDP/UDP-N,N'-diacetylbacillosamine 2-epimerase (hydrolysing): NY10_959.
(2) 2,4-Diacetamido-2,4,6-trideoxy-D-mannopyranose <=> N,N'-Diacetyllegionaminate. 2,4-Diacetamido-2,4,6-trideoxy-D-mannopyranose + Phosphoenolpyruvate + H2O <=> N,N'-Diacetyllegionaminate + Orthophosphate (R10304, EC 2.5.1.101). Catalysed by N,N'-diacetyllegionaminate synthase: NY10_960.
(3) N,N'-Diacetyllegionaminate <=> CMP-N,N'-diacetyllegionaminate. CTP + N,N'-Diacetyllegionaminate <=> CMP-N,N'-diacetyllegionaminate + Diphosphate (R10182, EC 2.7.7.82). Catalysed by CMP-N,N'-diacetyllegionaminic acid synthase: NY10_945.

## Reaction sequence 26
(1) L-Serine <=> O-Acetyl-L-serine. L-Serine + Acetyl-CoA <=> O-Acetyl-L-serine + CoA (R00586, EC 2.3.1.30). Catalysed by serine O-acetyltransferase: NY10_1709.
(2) O-Acetyl-L-serine + Hydrogen sulfide <=> L-Cysteine. O-Acetyl-L-serine + Hydrogen sulfide <=> L-Cysteine + Acetate (R00897, EC 2.5.1.47). Catalysed by cysteine synthase: NY10_1407, NY10_1885.

## Reaction sequence 27
(1) Acetyl-CoA <=> Acetyl phosphate. Acetyl-CoA + Orthophosphate <=> CoA + Acetyl phosphate (R00230, EC 2.3.1.8). Catalysed by phosphate acetyltransferase: NY10_1314.
(2) Acetyl phosphate <=> Acetate. ATP + Acetate <=> ADP + Acetyl phosphate (R00315, EC 2.7.2.1). Catalysed by acetate kinase: NY10_225.

## Reaction sequence 28 (genes listed for only part of it)
(1) Phosphoenolpyruvate + D-Erythrose 4-phosphate <=> 2-Dehydro-3-deoxy-D-arabino-heptonate 7-phosphate. Phosphoenolpyruvate + D-Erythrose 4-phosphate + H2O <=> 2-Dehydro-3-deoxy-D-arabino-heptonate 7-phosphate + Orthophosphate (R01826, EC 2.5.1.54). Catalysed by 3-deoxy-7-phosphoheptulonate synthase: NY10_500.
(2) 2-Dehydro-3-deoxy-D-arabino-heptonate 7-phosphate <=> 3-Dehydroquinate. 2-Dehydro-3-deoxy-D-arabino-heptonate 7-phosphate <=> 3-Dehydroquinate + Orthophosphate (R03083, EC 4.2.3.4). Catalysed by 3-dehydroquinate synthase: NY10_501.
(3) 3-Dehydroquinate <=> 3-Dehydroshikimate. 3-Dehydroquinate <=> 3-Dehydroshikimate + H2O (R03084, EC 4.2.1.10). Catalysed by 3-dehydroquinate dehydratase II: NY10_496.
(4) 3-Dehydroshikimate <=> Shikimate. Reaction R02413. No gene is listed for this step.
(5) Shikimate <=> Shikimate 3-phosphate. ATP + Shikimate <=> ADP + Shikimate 3-phosphate (R02412, EC 2.7.1.71). Catalysed by shikimate kinase: NY10_497.
(6) Shikimate 3-phosphate <=> 5-O-(1-Carboxyvinyl)-3-phosphoshikimate. Phosphoenolpyruvate + Shikimate 3-phosphate <=> Orthophosphate + 5-O-(1-Carboxyvinyl)-3-phosphoshikimate (R03460, EC 2.5.1.19). Catalysed by 3-phosphoshikimate 1-carboxyvinyltransferase: NY10_502.
(7) 5-O-(1-Carboxyvinyl)-3-phosphoshikimate <=> Chorismate. 5-O-(1-Carboxyvinyl)-3-phosphoshikimate <=> Chorismate + Orthophosphate (R01714, EC 4.2.3.5). Catalysed by chorismate synthase: NY10_503.

## Reaction sequence 29
(1) L-Glutamine <=> Carbamoyl phosphate. 2 ATP + L-Glutamine + HCO3- + H2O <=> 2 ADP + Orthophosphate + L-Glutamate + Carbamoyl phosphate (R00575, EC 6.3.5.5). Catalysed by carbamoyl-phosphate synthase large subunit: NY10_613; carbamoyl-phosphate synthase small subunit: NY10_612.
(2) Carbamoyl phosphate <=> N-Carbamoyl-L-aspartate. Carbamoyl phosphate + L-Aspartate <=> Orthophosphate + N-Carbamoyl-L-aspartate (R01397, EC 2.1.3.2). Catalysed by aspartate carbamoyltransferase catalytic subunit: NY10_610.
(3) N-Carbamoyl-L-aspartate <=> (S)-Dihydroorotate. (S)-Dihydroorotate + H2O <=> N-Carbamoyl-L-aspartate (R01993, EC 3.5.2.3). Catalysed by dihydroorotase: NY10_611.
(4) (S)-Dihydroorotate <=> Orotate. (S)-Dihydroorotate + NAD+ <=> Orotate + H+ + NADH (R01869, EC 1.3.1.14). Catalysed by dihydroorotate dehydrogenase (NAD+) catalytic subunit: NY10_614.
(5) Orotate + 5-Phospho-alpha-D-ribose 1-diphosphate <=> Orotidine 5'-phosphate. Orotidine 5'-phosphate + Diphosphate <=> Orotate + 5-Phospho-alpha-D-ribose 1-diphosphate (R01870, EC 2.4.2.10). Catalysed by orotate phosphoribosyltransferase: NY10_616.
(6) Orotidine 5'-phosphate <=> UMP. Orotidine 5'-phosphate <=> UMP + CO2 (R00965, EC 4.1.1.23). Catalysed by orotidine-5'-phosphate decarboxylase: NY10_615.

## Reaction sequence 30 (genes listed for only part of it)
(1) Acetyl-CoA <=> Acetoacetyl-CoA. 2 Acetyl-CoA <=> CoA + Acetoacetyl-CoA (R00238, EC 2.3.1.9). Catalysed by acetyl-CoA C-acetyltransferase: NY10_1375, NY10_1486.
(2) Acetoacetyl-CoA + Acetyl-CoA <=> (S)-3-Hydroxy-3-methylglutaryl-CoA. (S)-3-Hydroxy-3-methylglutaryl-CoA + CoA <=> Acetyl-CoA + H2O + Acetoacetyl-CoA (R01978, EC 2.3.3.10). Catalysed by hydroxymethylglutaryl-CoA synthase: NY10_1374.
(3) (S)-3-Hydroxy-3-methylglutaryl-CoA <=> (R)-Mevalonate. Reaction R02082. No gene is listed for this step.
(4) (R)-Mevalonate <=> (R)-5-Phosphomevalonate. ATP + (R)-Mevalonate <=> ADP + (R)-5-Phosphomevalonate (R02245, EC 2.7.1.36). Catalysed by mevalonate kinase: NY10_1275.
(5) (R)-5-Phosphomevalonate <=> (R)-5-Diphosphomevalonate. ATP + (R)-5-Phosphomevalonate <=> ADP + (R)-5-Diphosphomevalonate (R03245, EC 2.7.4.2). Catalysed by phosphomevalonate kinase: NY10_1277.
(6) (R)-5-Diphosphomevalonate <=> Isopentenyl diphosphate. ATP + (R)-5-Diphosphomevalonate <=> ADP + Orthophosphate + Isopentenyl diphosphate + CO2 (R01121, EC 4.1.1.33). Catalysed by diphosphomevalonate decarboxylase: NY10_1276.
(7) Isopentenyl diphosphate <=> Dimethylallyl diphosphate (R01123, EC 5.3.3.2). Catalysed by isopentenyl-diphosphate Delta-isomerase: NY10_1278.

## Reaction sequence 31 (genes listed for only part of it)
(1) Malonyl-[acyl-carrier protein] <=> Malonyl-[acp] methyl ester. Reaction R09543. No gene is listed for this step.
(2) Malonyl-[acp] methyl ester <=> 3-Ketoglutaryl-[acp] methyl ester. Malonyl-[acp] methyl ester + Malonyl-[acyl-carrier protein] <=> 3-Ketoglutaryl-[acp] methyl ester + CO2 + Acyl-carrier protein (R10115, EC 2.3.1.179). Catalysed by 3-oxoacyl-[acyl-carrier-protein] synthase II: NY10_476.
(3) 3-Ketoglutaryl-[acp] methyl ester <=> 3-Hydroxyglutaryl-[acp] methyl ester. 3-Ketoglutaryl-[acp] methyl ester + NADPH + H+ <=> 3-Hydroxyglutaryl-[acp] methyl ester + NADP+ (R10116, EC 1.1.1.100). Catalysed by 3-oxoacyl-[acyl-carrier protein] reductase: NY10_2383, NY10_475.
(4) 3-Hydroxyglutaryl-[acp] methyl ester <=> Enoylglutaryl-[acp] methyl ester. 3-Hydroxyglutaryl-[acp] methyl ester <=> Enoylglutaryl-[acp] methyl ester + H2O (R10117, EC 4.2.1.59). Catalysed by 3-hydroxyacyl-[acyl-carrier-protein] dehydratase: NY10_478.
(5) Enoylglutaryl-[acp] methyl ester <=> Glutaryl-[acp] methyl ester. Reaction R10118. No gene is listed for this step.
(6) Glutaryl-[acp] methyl ester <=> 3-Ketopimeloyl-[acp] methyl ester. Glutaryl-[acp] methyl ester + Malonyl-[acyl-carrier protein] <=> 3-Ketopimeloyl-[acp] methyl ester + CO2 + Acyl-carrier protein (R10119, EC 2.3.1.179). Catalysed by 3-oxoacyl-[acyl-carrier-protein] synthase II: NY10_476.
(7) 3-Ketopimeloyl-[acp] methyl ester <=> 3-Hydroxypimeloyl-[acp] methyl ester. 3-Ketopimeloyl-[acp] methyl ester + NADPH + H+ <=> 3-Hydroxypimeloyl-[acp] methyl ester + NADP+ (R10120, EC 1.1.1.100). Catalysed by 3-oxoacyl-[acyl-carrier protein] reductase: NY10_2383, NY10_475.
(8) 3-Hydroxypimeloyl-[acp] methyl ester <=> Enoylpimeloyl-[acp] methyl ester. 3-Hydroxypimeloyl-[acp] methyl ester <=> Enoylpimeloyl-[acp] methyl ester + H2O (R10121, EC 4.2.1.59). Catalysed by 3-hydroxyacyl-[acyl-carrier-protein] dehydratase: NY10_478.
(9) Enoylpimeloyl-[acp] methyl ester <=> Pimeloyl-[acyl-carrier protein] methyl ester. Reaction R10122. No gene is listed for this step.
(10) Pimeloyl-[acyl-carrier protein] methyl ester <=> Pimeloyl-[acyl-carrier protein]. Reaction R09725. No gene is listed for this step.

## Reaction sequence 32 (genes listed for only part of it)
(1) D-Glyceraldehyde 3-phosphate + Pyruvate <=> 1-Deoxy-D-xylulose 5-phosphate. Reaction R05636. No gene is listed for this step.
(2) 1-Deoxy-D-xylulose 5-phosphate <=> 2-C-Methyl-D-erythritol 4-phosphate. 2-C-Methyl-D-erythritol 4-phosphate + NADP+ <=> 1-Deoxy-D-xylulose 5-phosphate + NADPH + H+ (R05688, EC 1.1.1.267). Catalysed by 1-deoxy-D-xylulose-5-phosphate reductoisomerase: NY10_534.
(3) 2-C-Methyl-D-erythritol 4-phosphate <=> 4-(Cytidine 5'-diphospho)-2-C-methyl-D-erythritol. 2-C-Methyl-D-erythritol 4-phosphate + CTP <=> 4-(Cytidine 5'-diphospho)-2-C-methyl-D-erythritol + Diphosphate (R05633, EC 2.7.7.60). Catalysed by 2-C-methyl-D-erythritol 4-phosphate cytidylyltransferase / 2-C-methyl-D-erythritol 2,4-cyclodiphosphate synthase: NY10_1711.
(4) 4-(Cytidine 5'-diphospho)-2-C-methyl-D-erythritol <=> 2-Phospho-4-(cytidine 5'-diphospho)-2-C-methyl-D-erythritol. 4-(Cytidine 5'-diphospho)-2-C-methyl-D-erythritol + ATP <=> 2-Phospho-4-(cytidine 5'-diphospho)-2-C-methyl-D-erythritol + ADP (R05634, EC 2.7.1.148). Catalysed by 4-diphosphocytidyl-2-C-methyl-D-erythritol kinase: NY10_1848.
(5) 2-Phospho-4-(cytidine 5'-diphospho)-2-C-methyl-D-erythritol <=> 2-C-Methyl-D-erythritol 2,4-cyclodiphosphate. 2-Phospho-4-(cytidine 5'-diphospho)-2-C-methyl-D-erythritol <=> 2-C-Methyl-D-erythritol 2,4-cyclodiphosphate + CMP (R05637, EC 4.6.1.12). Catalysed by 2-C-methyl-D-erythritol 4-phosphate cytidylyltransferase / 2-C-methyl-D-erythritol 2,4-cyclodiphosphate synthase: NY10_1711.
(6) 2-C-Methyl-D-erythritol 2,4-cyclodiphosphate <=> 1-Hydroxy-2-methyl-2-butenyl 4-diphosphate. Reaction R08689 or R10859. No gene is listed for this step.
(7) 1-Hydroxy-2-methyl-2-butenyl 4-diphosphate <=> Isopentenyl diphosphate. Reaction R05884. No gene is listed for this step.
(8) Isopentenyl diphosphate <=> Dimethylallyl diphosphate. Reaction R01123 (NY10_1278), as in step 7 of reaction sequence 30.

## Reaction sequence 33 (genes listed for only part of it)
(1) Chorismate <=> Anthranilate. Reaction R00985 or R00986. No gene is listed for this step.
(2) Anthranilate <=> N-(5-Phospho-D-ribosyl)anthranilate. N-(5-Phospho-D-ribosyl)anthranilate + Diphosphate <=> Anthranilate + 5-Phospho-alpha-D-ribose 1-diphosphate (R01073, EC 2.4.2.18). Catalysed by anthranilate phosphoribosyltransferase: NY10_1537.
(3) N-(5-Phospho-D-ribosyl)anthranilate <=> 1-(2-Carboxyphenylamino)-1-deoxy-D-ribulose 5-phosphate (R03509, EC 5.3.1.24). Catalysed by phosphoribosylanthranilate isomerase: NY10_1539.
(4) 1-(2-Carboxyphenylamino)-1-deoxy-D-ribulose 5-phosphate <=> Indoleglycerol phosphate. 1-(2-Carboxyphenylamino)-1-deoxy-D-ribulose 5-phosphate <=> Indoleglycerol phosphate + CO2 + H2O (R03508, EC 4.1.1.48). Catalysed by indole-3-glycerol phosphate synthase: NY10_1538.
(5) Indoleglycerol phosphate <=> L-Tryptophan. L-Serine + Indoleglycerol phosphate <=> L-Tryptophan + D-Glyceraldehyde 3-phosphate + H2O (R02722, EC 4.2.1.20). Catalysed by tryptophan synthase alpha chain: NY10_1541; tryptophan synthase beta chain: NY10_1540.

## Reaction sequence 34 (genes listed for only part of it)
(1) L-Methionine <=> S-Adenosyl-L-methionine. Orthophosphate + Diphosphate + S-Adenosyl-L-methionine <=> ATP + L-Methionine + H2O (R00177, EC 2.5.1.6). Catalysed by S-adenosylmethionine synthetase: NY10_2272.
(2) S-Adenosyl-L-methionine <=> S-Adenosyl-L-homocysteine (R10404, EC 2.1.1.-). Catalysed by putative AdoMet-dependent methyltransferase: NY10_1405.
(3) S-Adenosyl-L-homocysteine <=> S-Ribosyl-L-homocysteine. S-Adenosyl-L-homocysteine + H2O <=> S-Ribosyl-L-homocysteine + Adenine (R00194, EC 3.2.2.9). Catalysed by adenosylhomocysteine nucleosidase: NY10_185, NY10_2304.
(4) S-Ribosyl-L-homocysteine <=> L-Homocysteine. S-Ribosyl-L-homocysteine <=> (S)-4,5-Dihydroxypentane-2,3-dione + L-Homocysteine (R01291, EC 4.4.1.21). Catalysed by S-ribosylhomocysteine lyase: NY10_1404, NY10_1527.
(5) L-Homocysteine <=> L-Cystathionine. Reaction R10305. No gene is listed for this step.
(6) L-Cystathionine <=> L-Cysteine. Reaction R01001. No gene is listed for this step.

## Reaction sequence 35 (genes listed for only part of it)
(1) 3-Phospho-D-glycerate <=> 3-Phosphonooxypyruvate. 3-Phospho-D-glycerate + NAD+ <=> 3-Phosphonooxypyruvate + NADH + H+ (R01513, EC 1.1.1.95). Catalysed by D-3-phosphoglycerate dehydrogenase / 2-oxoglutarate reductase: NY10_2174.
(2) 3-Phosphonooxypyruvate <=> O-Phospho-L-serine. O-Phospho-L-serine + 2-Oxoglutarate <=> 3-Phosphonooxypyruvate + L-Glutamate (R04173, EC 2.6.1.52). Catalysed by phosphoserine aminotransferase: NY10_2173.
(3) O-Phospho-L-serine <=> L-Serine. Reaction R00582. No gene is listed for this step.

## Reaction sequence 36 (genes listed for only part of it)
(1) Chorismate <=> Prephenate (R01715, EC 5.4.99.5). Catalysed by chorismate mutase / prephenate dehydratase: NY10_504.
(2) Prephenate <=> 3-(4-Hydroxyphenyl)pyruvate. Prephenate + NAD+ <=> 3-(4-Hydroxyphenyl)pyruvate + CO2 + NADH + H+ (R01728, EC 1.3.1.12). Catalysed by prephenate dehydrogenase: NY10_495.
(3) 3-(4-Hydroxyphenyl)pyruvate <=> L-Tyrosine. Reaction R00734. No gene is listed for this step.

## Reaction sequence 37
(1) Starch <=> D-Glucose 1-phosphate. Starch + Orthophosphate <=> Amylose + D-Glucose 1-phosphate (R02111, EC 2.4.1.1). Catalysed by glycogen phosphorylase: NY10_1128.
(2) D-Glucose 1-phosphate <=> D-Glucose 6-phosphate (R08639, EC 5.4.2.2). Catalysed by phosphoglucomutase: NY10_2157.

## Reaction sequence 38 (genes listed for only part of it)
(1) GMP <=> Guanosine. Reaction R01227. No gene is listed for this step.
(2) Guanosine <=> Guanine. Guanosine + Orthophosphate <=> Guanine + alpha-D-Ribose 1-phosphate (R02147, EC 2.4.2.1). Catalysed by purine-nucleoside phosphorylase: NY10_366; purine-nucleoside phosphorylase: NY10_653.
(3) Guanine <=> Xanthine. Guanine + H2O <=> Xanthine + Ammonia (R01676, EC 3.5.4.3). Catalysed by guanine deaminase: NY10_1939, NY10_2049.
(4) Xanthine <=> Urate. Reaction R02103 or R02107. No gene is listed for this step.

## Further reactions
* 3-Oxohexanoyl-CoA <=> Butanoyl-CoA + Acetyl-CoA. Acetyl-CoA + Butanoyl-CoA <=> CoA + 3-Oxohexanoyl-CoA (R01177, EC 2.3.1.9). Catalysed by acetyl-CoA C-acetyltransferase: NY10_1375, NY10_1486.
* Crotonoyl-CoA <=> (S)-3-Hydroxybutanoyl-CoA. (S)-3-Hydroxybutanoyl-CoA <=> Crotonoyl-CoA + H2O (R03026, EC 4.2.1.150). Catalysed by short-chain-enoyl-CoA hydratase: NY10_1483.
* Catechol <=> 2-Hydroxymuconate semialdehyde. Catechol + Oxygen <=> 2-Hydroxymuconate semialdehyde (R00816, EC 1.13.11.2). Catalysed by catechol 2,3-dioxygenase: NY10_1097.
* 2-Hydroxymuconate <=> gamma-Oxalocrotonate (R03966, EC 5.3.2.6). Catalysed by 4-oxalocrotonate tautomerase: NY10_1991.
* 2-Hydroxy-2,4-pentadienoate <=> 4-Hydroxy-2-oxopentanoate. 2-Hydroxy-2,4-pentadienoate + H2O <=> 4-Hydroxy-2-oxopentanoate (R02601, EC 4.2.1.80). Catalysed by 2-keto-4-pentenoate hydratase: NY10_794.
* Acetaldehyde <=> Acetyl-CoA. Acetaldehyde + CoA + NAD+ <=> Acetyl-CoA + NADH + H+ (R00228, EC 1.2.1.10). Catalysed by acetaldehyde dehydrogenase / alcohol dehydrogenase: NY10_2402.
* 4-Methylcatechol <=> 2-Hydroxy-5-methyl-cis,cis-muconic semialdehyde. 4-Methylcatechol + Oxygen <=> 2-Hydroxy-5-methyl-cis,cis-muconic semialdehyde (R05295, EC 1.13.11.2). Catalysed by catechol 2,3-dioxygenase: NY10_1097.
* 2-Hydroxy-5-methyl-cis,cis-muconate <=> 2-Oxo-5-methyl-cis-muconate (R05389, EC 5.3.2.6). Catalysed by 4-oxalocrotonate tautomerase: NY10_1991.
* Pyruvate <=> Phosphoenolpyruvate. ATP + Pyruvate + Orthophosphate <=> AMP + Phosphoenolpyruvate + Diphosphate (R00206, EC 2.7.9.1). Catalysed by pyruvate, orthophosphate dikinase: NY10_1492.
* Pyruvate <=> Oxaloacetate. ATP + Pyruvate + HCO3- <=> ADP + Orthophosphate + Oxaloacetate (R00344, EC 6.4.1.1). Catalysed by pyruvate carboxylase: NY10_272.
* 2-Oxoglutarate <=> L-Glutamate. L-Glutamate + NADP+ + H2O <=> 2-Oxoglutarate + Ammonia + NADPH + H+ (R00248, EC 1.4.1.4). Catalysed by glutamate dehydrogenase (NADP+): NY10_261.
* D-Erythrose 4-phosphate + Glycerone phosphate <=> Sedoheptulose 1,7-bisphosphate. Sedoheptulose 1,7-bisphosphate <=> Glycerone phosphate + D-Erythrose 4-phosphate (R01829, EC 4.1.2.13). Catalysed by fructose-bisphosphate aldolase, class I: NY10_2249.
* Dihydropteroate <=> Dihydrofolate. ATP + Dihydropteroate + L-Glutamate <=> ADP + Orthophosphate + Dihydrofolate (R02237, EC 6.3.2.12, 6.3.2.17). Catalysed by dihydrofolate synthase / folylpolyglutamate synthase: NY10_204.
* Dihydrofolate <=> Tetrahydrofolate. Tetrahydrofolate + NAD+ <=> Dihydrofolate + NADH + H+ (R00936, EC 1.5.1.3). Catalysed by dihydrofolate reductase: NY10_660.
* Dihydrofolate <=> Tetrahydrofolate. Tetrahydrofolate + NADP+ <=> Dihydrofolate + NADPH + H+ (R00939, EC 1.5.1.3). Catalysed by dihydrofolate reductase: NY10_660.
* 5'-Methylthioadenosine <=> 5-Methylthio-D-ribose. 5'-Methylthioadenosine + H2O <=> Adenine + 5-Methylthio-D-ribose (R01401, EC 3.2.2.9). Catalysed by adenosylhomocysteine nucleosidase: NY10_185, NY10_2304.
* 2,3-Dimethyl-5-phytylquinol <=> gamma-Tocopherol (R07502, EC 5.5.1.24). Catalysed by tocopherol cyclase: NY10_1012.
* 2-Methyl-6-phytylquinol <=> delta-Tocopherol (R07503, EC 5.5.1.24). Catalysed by tocopherol cyclase: NY10_1012.
* 6-Geranylgeranyl-2,3-dimethylbenzene-1,4-diol <=> gamma-Tocotrienol. gamma-Tocotrienol <=> 6-Geranylgeranyl-2,3-dimethylbenzene-1,4-diol (R10624, EC 5.5.1.24). Catalysed by tocopherol cyclase: NY10_1012.
* 6-Geranylgeranyl-2-methylbenzene-1,4-diol <=> delta-Tocotrienol. delta-Tocotrienol <=> 6-Geranylgeranyl-2-methylbenzene-1,4-diol (R10623, EC 5.5.1.24). Catalysed by tocopherol cyclase: NY10_1012.
* Aminoimidazole ribotide <=> 5-Carboxyamino-1-(5-phospho-D-ribosyl)imidazole. ATP + Aminoimidazole ribotide + HCO3- <=> ADP + Orthophosphate + 5-Carboxyamino-1-(5-phospho-D-ribosyl)imidazole (R07404, EC 6.3.4.18). Catalysed by 5-(carboxyamino)imidazole ribonucleotide synthase: NY10_1030.
* 1-(5'-Phosphoribosyl)-5-amino-4-(N-succinocarboxamide)-imidazole <=> 1-(5'-Phosphoribosyl)-5-amino-4-imidazolecarboxamide. 1-(5'-Phosphoribosyl)-5-amino-4-(N-succinocarboxamide)-imidazole <=> Fumarate + 1-(5'-Phosphoribosyl)-5-amino-4-imidazolecarboxamide (R04559, EC 4.3.2.2). Catalysed by adenylosuccinate lyase: NY10_1029.
* 3-Methyl-2-oxobutanoic acid <=> L-Valine. L-Valine + 2-Oxoglutarate <=> 3-Methyl-2-oxobutanoic acid + L-Glutamate (R01214, EC 2.6.1.42). Catalysed by branched-chain amino acid aminotransferase: NY10_1372, NY10_1675.
* (S)-3-Methyl-2-oxopentanoic acid <=> L-Isoleucine. L-Isoleucine + 2-Oxoglutarate <=> (S)-3-Methyl-2-oxopentanoic acid + L-Glutamate (R02199, EC 2.6.1.42). Catalysed by branched-chain amino acid aminotransferase: NY10_1372, NY10_1675.
* 5-Oxopentanoate <=> Glutarate. 5-Oxopentanoate + NAD+ + H2O <=> Glutarate + NADH + H+ (R02401, EC 1.2.1.20). Catalysed by succinate-semialdehyde dehydrogenase / glutarate-semialdehyde dehydrogenase: NY10_1683.
* Glutaryl-CoA <=> Crotonoyl-CoA. Glutaryl-CoA + Electron-transferring flavoprotein <=> Crotonoyl-CoA + Reduced electron-transferring flavoprotein + CO2 (R02488, EC 1.3.8.6). Catalysed by glutaryl-CoA dehydrogenase: NY10_1488.
* L-Histidinol phosphate <=> L-Histidinol. L-Histidinol phosphate + H2O <=> L-Histidinol + Orthophosphate (R03013, EC 3.1.3.15). Catalysed by histidinol-phosphatase (PHP family): NY10_1380, NY10_1591, NY10_881.
* D-Glycerate <=> 2-Phospho-D-glycerate. D-Glycerate + ATP <=> 2-Phospho-D-glycerate + ADP (R08572, EC 2.7.1.165). Catalysed by glycerate 2-kinase: NY10_2083.
* L-Glutamate <=> L-Glutamyl-tRNA(Glu). tRNA(Glu) + L-Glutamate + ATP <=> L-Glutamyl-tRNA(Glu) + Diphosphate + AMP (R05578, EC 6.1.1.24). Catalysed by nondiscriminating glutamyl-tRNA synthetase: NY10_1710.
* Protoporphyrinogen IX <=> Protoporphyrin. Protoporphyrinogen IX + 3 Oxygen <=> Protoporphyrin + 3 Hydrogen peroxide (R03222, EC 1.3.3.4). Catalysed by protoporphyrinogen/coproporphyrinogen III oxidase: NY10_2445.
* Uridine <=> alpha-D-Ribose 1-phosphate. Uridine + Orthophosphate <=> Uracil + alpha-D-Ribose 1-phosphate (R01876, EC 2.4.2.2). Catalysed by pyrimidine-nucleoside phosphorylase: NY10_1285.
* Adenylyl-[sulfur-carrier protein] <=> Thiocarboxy-[sulfur-carrier protein]. [Enzyme]-S-sulfanylcysteine + Adenylyl-[sulfur-carrier protein] + Reduced acceptor <=> AMP + Thiocarboxy-[sulfur-carrier protein] + [Enzyme]-cysteine + Acceptor (R07461, EC 2.8.1.4). Catalysed by tRNA uracil 4-sulfurtransferase: NY10_200.
* 4-Amino-5-hydroxymethyl-2-methylpyrimidine diphosphate + 2-(2-Carboxy-4-methylthiazol-5-yl)ethyl phosphate <=> Thiamin monophosphate. 4-Amino-5-hydroxymethyl-2-methylpyrimidine diphosphate + 2-(2-Carboxy-4-methylthiazol-5-yl)ethyl phosphate <=> Thiamin monophosphate + Diphosphate + CO2 (R10712, EC 2.5.1.3). Catalysed by thiamine-phosphate pyrophosphorylase: NY10_1934.
* 1,4-Dihydroxy-2-naphthoate + all-trans-Polyprenyl diphosphate <=> Demethylmenaquinol. all-trans-Polyprenyl diphosphate + 1,4-Dihydroxy-2-naphthoate <=> Demethylmenaquinol + Diphosphate + CO2 (R10757, EC 2.5.1.74). Catalysed by 1,4-dihydroxy-2-naphthoate polyprenyltransferase: NY10_1813, NY10_1919, NY10_1963.
* N-Acetyl-L-2-amino-6-oxopimelate <=> N6-Acetyl-LL-2,6-diaminoheptanedioate. N6-Acetyl-LL-2,6-diaminoheptanedioate + 2-Oxoglutarate <=> N-Acetyl-L-2-amino-6-oxopimelate + L-Glutamate (R04467, EC 2.6.1.-). Catalysed by aminotransferase: NY10_557.
* N-Succinyl-LL-2,6-diaminoheptanedioate <=> LL-2,6-Diaminoheptanedioate. N-Succinyl-LL-2,6-diaminoheptanedioate + H2O <=> Succinate + LL-2,6-Diaminoheptanedioate (R02734, EC 3.5.1.18). Catalysed by succinyl-diaminopimelate desuccinylase: NY10_1857, NY10_2023.
* L-Cystathionine <=> L-Homocysteine. L-Cystathionine + H2O <=> L-Homocysteine + Ammonia + Pyruvate (R01286, EC 4.4.1.13). Catalysed by cysteine-S-conjugate beta-lyase: NY10_1406; cysteine-S-conjugate beta-lyase: NY10_2266.
* Cob(II)yrinate a,c diamide <=> Adenosyl cobyrinate a,c diamide. 2 ATP + 2 Cob(II)yrinate a,c diamide + [Reduced NADPH---hemoprotein reductase] <=> 2 Triphosphate + 2 Adenosyl cobyrinate a,c diamide + [Oxidized NADPH---hemoprotein reductase] (R12184, EC 2.5.1.17). Catalysed by cob(I)alamin adenosyltransferase: NY10_1142.
* (3S)-3-Hydroxyadipyl-CoA <=> 3-Oxoadipyl-CoA. (3S)-3-Hydroxyadipyl-CoA + NAD+ <=> 3-Oxoadipyl-CoA + NADH + H+ (R06941, EC 1.1.1.157). Catalysed by 3-hydroxybutyryl-CoA dehydrogenase: NY10_1484.
* Coproporphyrinogen III <=> Coproporphyrin III. Coproporphyrinogen III + 3 Oxygen <=> Coproporphyrin III + 3 Hydrogen peroxide (R04178, EC 1.3.3.15). Catalysed by protoporphyrinogen/coproporphyrinogen III oxidase: NY10_2445.
* Nicotinate D-ribonucleotide <=> Deamino-NAD+. ATP + Nicotinate D-ribonucleotide <=> Diphosphate + Deamino-NAD+ (R03005, EC 2.7.7.18). Catalysed by nicotinate-nucleotide adenylyltransferase: NY10_81.
* Deamino-NAD+ <=> NAD+. ATP + Deamino-NAD+ + Ammonia <=> AMP + Diphosphate + NAD+ (R00189, EC 6.3.1.5). Catalysed by NAD+ synthase: NY10_2110.
* L-Leucine <=> 4-Methyl-2-oxopentanoate. L-Leucine + 2-Oxoglutarate <=> 4-Methyl-2-oxopentanoate + L-Glutamate (R01090, EC 2.6.1.42). Catalysed by branched-chain amino acid aminotransferase: NY10_1372, NY10_1675.
* Enzyme N6-(dihydrolipoyl)lysine <=> Enzyme N6-(lipoyl)lysine. Enzyme N6-(dihydrolipoyl)lysine + NAD+ <=> Enzyme N6-(lipoyl)lysine + NADH + H+ (R07618, EC 1.8.1.4). Catalysed by dihydrolipoyl dehydrogenase: NY10_1475, NY10_265, NY10_767.
* D-Fructose 6-phosphate <=> D-Mannose 6-phosphate. D-Mannose 6-phosphate <=> D-Fructose 6-phosphate (R00772, EC 5.3.1.8). Catalysed by mannose-6-phosphate isomerase: NY10_1095.
* Anthraniloyl-CoA <=> 2-Methylquinolin-4-ol. Anthraniloyl-CoA + 2 Malonyl-CoA <=> 2-Methylquinolin-4-ol + 3 CO2 + 3 CoA (R12049, EC 2.3.1.-). Catalysed by acyl carrier protein: NY10_334, NY10_472.
* Indoleglycerol phosphate <=> Indole. Indoleglycerol phosphate <=> Indole + D-Glyceraldehyde 3-phosphate (R02340, EC 4.2.1.20). Catalysed by tryptophan synthase alpha chain: NY10_1541; tryptophan synthase beta chain: NY10_1540.
* 2-Dehydropantoate <=> (R)-Pantoate. (R)-Pantoate + NADP+ <=> 2-Dehydropantoate + NADPH + H+ (R02472, EC 1.1.1.169). Catalysed by 2-dehydropantoate 2-reductase: NY10_1495.
* 2-Oxo-3-hydroxy-4-phosphobutanoate <=> O-Phospho-4-hydroxy-L-threonine. O-Phospho-4-hydroxy-L-threonine + 2-Oxoglutarate <=> 2-Oxo-3-hydroxy-4-phosphobutanoate + L-Glutamate (R05085, EC 2.6.1.52). Catalysed by phosphoserine aminotransferase: NY10_2173.
* 2-Dehydro-3-deoxy-D-gluconate <=> 2-Dehydro-3-deoxy-6-phospho-D-gluconate. ATP + 2-Dehydro-3-deoxy-D-gluconate <=> ADP + 2-Dehydro-3-deoxy-6-phospho-D-gluconate (R01541, EC 2.7.1.45). Catalysed by 2-dehydro-3-deoxygluconokinase: NY10_1512.
* Adenosine <=> Inosine. Adenosine + H2O <=> Inosine + Ammonia (R01560, EC 3.5.4.4). Catalysed by adenosine deaminase: NY10_1355.
* Inosine <=> Hypoxanthine. Inosine + Orthophosphate <=> Hypoxanthine + alpha-D-Ribose 1-phosphate (R01863, EC 2.4.2.1). Catalysed by purine-nucleoside phosphorylase: NY10_366; purine-nucleoside phosphorylase: NY10_653.
* Thiamin monophosphate <=> Thiamine. Thiamin monophosphate + H2O <=> Thiamine + Orthophosphate (R02135, EC 3.1.3.100). Catalysed by ribosome biogenesis GTPase / thiamine phosphate phosphatase: NY10_326.
* Thiamine <=> Thiamin diphosphate. ATP + Thiamine <=> AMP + Thiamin diphosphate (R00619, EC 2.7.6.2). Catalysed by thiamine pyrophosphokinase: NY10_328.
* UDP-N-acetyl-alpha-D-glucosamine <=> UDP-2-acetamido-4-dehydro-2,6-dideoxyglucose. UDP-N-acetyl-alpha-D-glucosamine <=> UDP-2-acetamido-4-dehydro-2,6-dideoxyglucose + H2O (R10266, EC 4.2.1.135). Catalysed by UDP-N-acetylglucosamine 4,6-dehydratase: NY10_772, NY10_932.
* 3-Ureidopropionate <=> beta-Alanine. 3-Ureidopropionate + H2O <=> beta-Alanine + CO2 + Ammonia (R00905, EC 3.5.1.6). Catalysed by beta-ureidopropionase / N-carbamoyl-L-amino-acid hydrolase: NY10_1196.
* (R)-3-Ureidoisobutyrate <=> (R)-3-Amino-2-methylpropanoate. (R)-3-Ureidoisobutyrate + H2O <=> (R)-3-Amino-2-methylpropanoate + CO2 + Ammonia (R04666, EC 3.5.1.6). Catalysed by beta-ureidopropionase / N-carbamoyl-L-amino-acid hydrolase: NY10_1196.
* (S)-Allantoin <=> Allantoate. (S)-Allantoin + H2O <=> Allantoate (R02425, EC 3.5.2.5). Catalysed by allantoinase: NY10_814.
* (Gal)1 (GlcNAc)2 (S)1 <=> (Gal)1 (GlcNAc)1 (S)1. G13074 + H2O <=> G01391 + N-Acetyl-D-glucosamine (R07809, EC 3.2.1.52). Catalysed by hexosaminidase: NY10_807.
* (Gal)1 (GlcNAc)2 (S)2 <=> (Gal)1 (GlcNAc)1 (S)1. G13073 + H2O <=> G01391 + N-Acetyl-D-glucosamine 6-sulfate (R07810, EC 3.2.1.52). Catalysed by hexosaminidase: NY10_807.
* Ammonia <=> L-Glutamine. ATP + L-Glutamate + Ammonia <=> ADP + Orthophosphate + L-Glutamine (R00253, EC 6.3.1.2). Catalysed by glutamine synthetase: NY10_677.
* Ascorbate <=> L-Ascorbate 6-phosphate. Protein N(pi)-phospho-L-histidine + Ascorbate <=> Protein histidine + L-Ascorbate 6-phosphate (R07671, EC 2.7.1.194). Catalysed by ascorbate PTS system EIIA or EIIAB component: NY10_898; ascorbate PTS system EIIB component: NY10_897; ascorbate PTS system EIIC component: NY10_896.
* L-Ribulose 5-phosphate <=> D-Xylulose 5-phosphate (R05850, EC 5.1.3.4). Catalysed by L-ribulose-5-phosphate 4-epimerase: NY10_1503.
* (GalNAc)2 (GlcA)1 (S)1 <=> DWA-2. G13043 + H2O <=> DWA-2 + N-Acetylgalactosamine (R07824, EC 3.2.1.35). Catalysed by hyaluronoglucosaminidase: NY10_1498.
* L-Glutamate + L-Cysteine <=> gamma-L-Glutamyl-L-cysteine. ATP + L-Glutamate + L-Cysteine <=> ADP + Orthophosphate + gamma-L-Glutamyl-L-cysteine (R00894, EC 6.3.2.2). Catalysed by glutamate---cysteine ligase / glutathione synthase: NY10_235.
* Decaprenol phosphate + UDP-N-acetyl-D-glucosamine <=> GlcNAc-pyrophosphoryldecaprenol. UDP-N-acetyl-D-glucosamine + Decaprenol phosphate <=> UMP + GlcNAc-pyrophosphoryldecaprenol (R12075, EC 2.7.8.35). Catalysed by UDP-GlcNAc:undecaprenyl-phosphate/decaprenyl-phosphate GlcNAc-1-phosphate transferase: NY10_2117.

The pathway described above: Metabolic pathways - Carnobacterium antarcticum
KEGG pathway carc01100
